1263763.3 (emmamglass/Bacterial_Pathogens_GENRE_Database): Drug metabolism - other enzymes
Organism: Mycoplasmoides pneumoniae M1139
8 reactions and 5 genes.
The model file names no subsystems; reactions are grouped by the subsystem or pathway that their identifiers have in BiGG, VMH, KEGG or MetaCyc, so a group may be only a fragment of its pathway.
Identifiers like mpm:MPNA0640 are KEGG genes, often of other species, which seem to stand in for this genome's matching genes.

- 5-FU + 5-Deoxyribose-1-phosphate -> Doxifluridine + Phosphate in the cytosol. 5'-deoxy-5-fluorouridine:phosphate deoxy-alpha-D-ribosyltransferase (EC 2.4.2.4), encoded by mpm:MPNA0640.
- 5'-Deoxy-5-fluorocytidine + H2O + H+ <-> Doxifluridine + NH3 in the cytosol. 5'-deoxy-5-fluorocytidine aminohydrolase (EC 3.5.4.5), encoded by mpn:MPN065.
- deoxyribose-1-phosphate + 5-FU -> Floxuridine + Phosphate in the cytosol. 5-fluorodeoxyuridine:phosphate deoxy-alpha-D-ribosyltransferase (EC 2.4.2.4), encoded by mpm:MPNA0640.
- Floxuridine + ATP <-> 5-Fluorodeoxyuridine monophosphate + ADP + H+ in the cytosol. ATP:5-fluorodeoxyuridine 5'-phosphotransferase (EC 2.7.1.21), encoded by mpm:MPNA0440.
- 5-Fluorouridine + ATP <-> 5-Fluorouridine monophosphate + ADP + H+ in the cytosol. ATP:5-fluorouridine 5'-phosphotransferase (EC 2.7.1.48), encoded by mpn:MPN561.
- 6-Methylmercaptopurine + PRPP <-> 6-Methylthioinosine-5'-monophosphate + PPi + H+ in the cytosol. 6-Methylthiopurine 5'-Monophosphate Ribonucleotide:Diphosphate Phospho-D-Ribosyltransferase (EC 2.4.2.8), encoded by mpm:MPNA6720.
- Mercaptopurine + PRPP <-> 6-Thioinosine 5'-monophosphate + PPi + H+ in the cytosol. 6-Thioinosine 5'-Monophosphate:Diphosphate Phospho-D-Ribosyltransferase (EC 2.4.2.8), encoded by mpm:MPNA6720.
- Thioguanine + PRPP <-> 6-Thioguanosine monophosphate + PPi + H+ in the cytosol. 6-Thioguanosine Monophosphate:Diphosphate Phospho-D-Ribosyltransferase (EC 2.4.2.8), encoded by mpm:MPNA6720.